Ether lipid metabolism in Clostridium acetobutylicum (strain EA 2018)
Subsystem of Path2Models BMID000000142529, a genome-scale metabolic model of Clostridium acetobutylicum (strain EA 2018). It holds 2 reactions and 2 genes.
The model assigns no subsystems; reactions are grouped by the KEGG pathway of their KEGG reaction, so a group may be only a fragment of its pathway. Arrows are two-way because the pipeline did not curate directions.

- H(+) + phosphoethanolamine + 1-O-(alk-1-enyl)-2-O-acylglycerol <=> 1-(alk-1-enyl)-2-acyl-sn-glycero-3-phosphoethanolamine + H2O in the intracellular. Plasmenylethanolamine ethanolamine phosphohydrolase (EC 3.1.4.3), encoded by CEA_G1031 or CEA_P0147.
- H(+) + 1-(alk-1-enyl)-2-acyl-sn-glycero-3-phosphoethanolamine + CMP <=> 1-O-(alk-1-enyl)-2-O-acylglycerol + CDP-ethanolamine(1-) in the intracellular. R07384 (EC 2.7.8.1), encoded by CEA_G1031 or CEA_P0147.

Genes: CEA_G1031, CEA_P0147